Amino acids and related molecules in an organism or community that the file does not name
Subsystem of SRR9220252.asm1 (Gibbons-Lab/2021_microbiome_course_data), a genome-scale metabolic model of an organism or community that the file does not name. It holds 16 reactions and 10 genes.
The model file names no subsystems; reactions are grouped by the subsystem or pathway that their identifiers have in BiGG, VMH, KEGG or MetaCyc, so a group may be only a fragment of its pathway.

reaction | equation | compartment | EC | gene rule | PMID
APATi: Tetrahydrodipicolinate acetyltransferase | Acetyl-CoA + H2O + 2,3,4,5-Tetrahydrodipicolinate ⇌ N Acetyl L 2 amino 6 oxopimelate + CoA | cytosol | 2.3.1.-, 2.3.1.89 | - | -
APTA1i: Acetyl L L diaminopimelate aminotransferase | N Acetyl L 2 amino 6 oxopimelate + L-Glutamate → N6 Acetyl LL 2 6 diaminopimelate + 2-Oxoglutarate | cytosol | - | k141_11_21 | -
ADPDA: N6 acetyl LL 2 6 diaminoheptanedioate amidohydrolase | N6 Acetyl LL 2 6 diaminopimelate + H2O ⇌ LL-2,6-Diaminoheptanedioate + Acetate | cytosol | - | - | -
DHAD3: Dihydroxy acid dehydratase  2 3 dihydroxy 3 methylpentanoate | (R)-2,3-Dihydroxy-3-methylpentanoate → R 2 Oxo 3 methylpentanoate + H2O | cytosol | - | k141_20_64 | -
ILEDHr: Isoleucine dehydrogenase | H2O + L-Isoleucine + NAD+ ⇌ R 2 Oxo 3 methylpentanoate + H+ + NADH + Ammonium | cytosol | 1.4.1.20, 1.4.1.9 | - | -
IG3PS_1: Imidazole glycerol 3 phosphate synthase | L-Glutamine + 5-[(5-phospho-1-deoxyribulos-1-ylamino)methylideneamino]-1-(5-phosphoribosyl)imidazole-4-carboxamide → 5-Amino-1-(5-Phospho-D-ribosyl)imidazole-4-carboxamide + D-erythro-1-(Imidazol-4-yl)glycerol 3-phosphate + L-Glutamate + H+ | cytosol | 2.4.2.-, 4.1.3.- | k141_5_17 or (k141_37_43 and k141_5_17) | -
IGPDH_1: Imidazoleglycerol phosphate dehydratase | D-erythro-1-(Imidazol-4-yl)glycerol 3-phosphate → H2O + 3-(Imidazol-4-yl)-2-oxopropyl phosphate | cytosol | 4.2.1.19 | k141_37_45 | -
ORNTAC_1: Ornithine transacetylase | N2-Acetyl-L-ornithine + L-Glutamate ⇌ N-Acetyl-L-glutamate + L Ornithine | cytosol | 2.3.1.35 | k141_74_70 | -
OCBT_1: Ornithine carbamoyltransferase | Carbamoyl phosphate + L Ornithine ⇌ L-Citrulline + H+ + Phosphate | cytosol | 2.1.3.3 | k141_74_67 | -
METSR_S1: L methionine S oxide reductase  trdrd | L Methionine S oxide + Reduced thioredoxin → H2O + L-Methionine + Oxidized thioredoxin | cytosol | 1.8.4.13, 1.8.4.14 | k141_40_2 | -
METSR_R2: L methionine R oxide  H2O2 | Hydrogen peroxide + L-Methionine → H2O + L methionine R oxide | cytosol | - | k141_40_2 | -
METSR_R1: L methionine R oxide reductase  trdrd | L methionine R oxide + Reduced thioredoxin → H2O + L-Methionine + Oxidized thioredoxin | cytosol | - | k141_40_2 | -
PRAMPC_1: Phosphoribosyl AMP cyclohydrolase | H2O + 1-(5-Phosphoribosyl)-AMP → 1-(5-Phosphoribosyl)-5-[(5-phosphoribosylamino)methylideneamino]imidazole-4-carboxamide | cytosol | 3.5.4.19 | k141_5_16 | -
SALADC2: Sulfinoalanine decarboxylase | L-Cysteate + H+ → CO2 + Taurine | cytosol | 4.1.1.15, 4.1.1.29 | - | -
SHSL3: O succinylhomoserine lyase  methanethiol | Methanethiol + O-Succinyl-L-homoserine → H+ + L-Methionine + Succinate | cytosol | 4.2.99.9 | k141_10_41 | -
TRPAS1: Tryptophanase  L cysteine | L-Cysteine + H2O → Hydrogen sulfide + Ammonium + Pyruvate | cytosol | 4.4.1.1, 4.4.1.28, 4.4.1.8 | k141_10_41 | -

Genes: k141_11_21, k141_20_64, k141_5_17, k141_37_43, k141_37_45, k141_40_2, k141_74_67, k141_74_70, k141_5_16, k141_10_41